Mus musculus (alejandrocs98/masters-thesis): Transport, lysosomal
Organism: Mus musculus
105 reactions and 26 genes.

- 10-Formyltetrahydrofolate-[Glu](5) [cytoplasm] => 10-Formyltetrahydrofolate-[Glu](5) [lysosome]. 5-glutamyl-10FTHF transport, lysosomal, no gene assigned.
- 10-Formyltetrahydrofolate-[Glu](6) [cytoplasm] => 10-Formyltetrahydrofolate-[Glu](6) [lysosome]. 6-glutamyl-10FTHF transport, lysosomal, no gene assigned.
- 10-Formyltetrahydrofolate-[Glu](7) [cytoplasm] => 10-Formyltetrahydrofolate-[Glu](7) [lysosome]. 7-glutamyl-10FTHF transport, lysosomal, no gene assigned.
- 10-Formyltetrahydrofolate [cytoplasm] <=> 10-Formyltetrahydrofolate [lysosome]. 10-Formyltetrahydrofolate lysosomal transport via diffusion, no gene assigned.
- Pentaglutamyl Folate (Dhf) [cytoplasm] => Pentaglutamyl Folate (Dhf) [lysosome]. 5-glutamyl-DHF transport, lysosomal, no gene assigned.
- Pentaglutamyl Folate (Thf) [cytoplasm] => Pentaglutamyl Folate (Thf) [lysosome]. 5-glutamyl-THF transport, lysosomal, no gene assigned.
- Hexaglutamyl Folate (Dhf) [cytoplasm] => Hexaglutamyl Folate (Dhf) [lysosome]. 6-glutamyl-DHF transport, lysosomal, no gene assigned.
- Hexaglutamyl Folate (Thf) [cytoplasm] => Hexaglutamyl Folate (Thf) [lysosome]. 6-glutamyl-THF transport, lysosomal, no gene assigned.
- Heptaglutamyl Folate (Dhf) [cytoplasm] => Heptaglutamyl Folate (Dhf) [lysosome]. 7-glutamyl-DHF transport, lysosomal, no gene assigned.
- Heptaglutamyl Folate (Thf) [cytoplasm] => Heptaglutamyl Folate (Thf) [lysosome]. 7-glutamyl-THF transport, lysosomal, no gene assigned.
- 4-Aminobutanoate [lysosome] + H+ [lysosome] <=> 4-Aminobutanoate [cytoplasm] + H+ [cytoplasm]. 4-aminobutyrate reversible transport in via proton symport (lysosome), encoded by Slc36a1.
- Alpha-GalNac-Globoside [cytoplasm] <=> Alpha-GalNac-Globoside [lysosome]. Acgagbside hs intracellular transport, no gene assigned.
- N-Acetyl-D-Galactosamine [lysosome] => N-Acetyl-D-Galactosamine [cytoplasm]. N-acetyl-galactosamine lysosomal efflux, no gene assigned.
- N-Acetyl-D-Glucosamine [lysosome] => N-Acetyl-D-Glucosamine [cytoplasm]. N-acetyl-glucosamine lysosomal efflux, no gene assigned.
- Beta-GalNac-Globoside [cytoplasm] <=> Beta-GalNac-Globoside [lysosome]. Acgbgbside hs intracellular transport, no gene assigned.
- N-Acetylneuraminate [cytoplasm] + H+ [cytoplasm] <=> N-Acetylneuraminate [lysosome] + H+ [lysosome]. N-acetylneuraminate transport into lysososme, encoded by Slc17a5.
- Adenosine [lysosome] <=> Adenosine [cytoplasm]. Adenosine facilated transport from lysosome, encoded by Slc29a3.
- Choline Phosphate [cytoplasm] <=> Choline Phosphate [lysosome]. Choline phosphate intracellular transport, no gene assigned.
- CoA [cytoplasm] <=> CoA [lysosome]. CoA transport in lysosome via diffusion, no gene assigned.
- Chondroitin Sulfate A (GalNac4S-Glca) Proteoglycan [extracellular] => Chondroitin Sulfate A (GalNac4S-Glca) Proteoglycan [lysosome]. Chondroitin sulfate A transport, extracellular to lysosome, no gene assigned.
- Chondroitin Sulfate B / Dermatan Sulfate (Idoa2S-GalNac4S) Proteoglycan [extracellular] => Chondroitin Sulfate B / Dermatan Sulfate (Idoa2S-GalNac4S) Proteoglycan [lysosome]. Chondroitin sulfate B transport, extracellular to lysosome, no gene assigned.
- Chondroitin Sulfate C (GalNac6S-Glca) Proteoglycan [extracellular] => Chondroitin Sulfate C (GalNac6S-Glca) Proteoglycan [lysosome]. Chondroitin sulfate C transport, extracellular to lysosome, no gene assigned.
- Chondroitin Sulfate D (GlcNac6S-Glca2S) Proteoglycan [extracellular] => Chondroitin Sulfate D (GlcNac6S-Glca2S) Proteoglycan [lysosome]. Chondroitin sulfate D transport, extracellular to lysosome, no gene assigned.
- Chondroitin Sulfate E (GalNac4,6Dis-Glca) Proteoglycan [extracellular] => Chondroitin Sulfate E (GalNac4,6Dis-Glca) Proteoglycan [lysosome]. Chondroitin sulfate E transport, extracellular to lysosome, no gene assigned.
- Cytidine [lysosome] <=> Cytidine [cytoplasm]. Cytidine facilated transport from lysosome, encoded by Slc29a3.
- 7,8-Dihydrofolate [cytoplasm] <=> 7,8-Dihydrofolate [lysosome]. Dihydrofolate reversible lysosomal transport, no gene assigned.
- Digalactosylceramide [cytoplasm] <=> Digalactosylceramide [lysosome]. Digalside hs intracellular transport, no gene assigned.
- Dephospho Coenzyme A [lysosome] <=> Dephospho Coenzyme A [cytoplasm]. Dephospho-CoA transport from lysosome via diffusion, no gene assigned.
- Formaldehyde [lysosome] <=> Formaldehyde [cytoplasm]. Formaldehyde transport via diffusion (lysosomall), no gene assigned.
- L-Fucose [lysosome] => L-Fucose [cytoplasm]. L-fucose efflux from lysosome, no gene assigned.
- Galactosyl Glucosyl Ceramide [cytoplasm] <=> Galactosyl Glucosyl Ceramide [lysosome]. Galgluside hs intracellular transport, no gene assigned.
- D-Galactosyl-N-Acylsphingosine [cytoplasm] <=> D-Galactosyl-N-Acylsphingosine [lysosome]. Galactocerebroside intracellular transport, no gene assigned.
- D-Galactose [lysosome] => D-Galactose [cytoplasm]. Galactose efflux from lysosome, no gene assigned.
- Globoside [cytoplasm] <=> Globoside [lysosome]. Globoside intracellular transport, no gene assigned.
- D-Glucose [lysosome] => D-Glucose [cytoplasm]. Glucose efflux from lysosome, no gene assigned.
- D-Glucuronate [cytoplasm] + H+ [cytoplasm] <=> D-Glucuronate [lysosome] + H+ [lysosome]. Glucuronate transport into lysososme, encoded by Slc17a5.
- L-Glutamate [lysosome] => L-Glutamate [cytoplasm]. Glutamate transport, lysosomal, no gene assigned.
- Guanosine [lysosome] <=> Guanosine [cytoplasm]. Guanosine facilated transport from lysosome, encoded by Slc29a3.
- Hydrogen Peroxide [cytoplasm] <=> Hydrogen Peroxide [lysosome]. Hydrogen peroxide lysosomal transport via diffusion, no gene assigned.
- H2O [cytoplasm] <=> H2O [lysosome]. H2O transport, lysosomal, no gene assigned.
- Hyaluronan [extracellular] => Hyaluronan [lysosome]. Hyaluronan transport, extracellular to lysosome (EC 3.2.1.35), no gene assigned.
- Heparan Sulfate Proteoglycan [extracellular] => Heparan Sulfate Proteoglycan [lysosome]. Heparan sulfate transport, extracellular to lysosome, no gene assigned.
- H+ [cytoplasm] + L-Iduronate [cytoplasm] <=> H+ [lysosome] + L-Iduronate [lysosome]. Iduronate transport into lysososme, encoded by Slc17a5.
- Keratan Sulfate Ii (Core 2-Linked) [extracellular] => Keratan Sulfate Ii (Core 2-Linked) [lysosome]. Keratan sulfate II (core 2) transport, extracellular to lysosome, no gene assigned.
- Keratan Sulfate Ii (Core 4-Linked) [extracellular] => Keratan Sulfate Ii (Core 4-Linked) [lysosome]. Keratan sulfate II (core 4) transport, extracellular to lysosome, no gene assigned.
- Keratan Sulfate I [extracellular] => Keratan Sulfate I [lysosome]. Keratan sulfate I transport, extracellular to lysosome, no gene assigned.
- D-Mannose [lysosome] => D-Mannose [cytoplasm]. Mannose efflux from lysosome, no gene assigned.
- Methanol [cytoplasm] <=> Methanol [lysosome]. Methanol transporter, lysosome, no gene assigned.
- N-Acetyl-Beta-D-Glucosaminyl-1,2-Alpha-D-Mannosyl-1,3-(N-Acetyl-Beta-D-Glucosaminyl-1,2-Alpha-D-Mannosyl-1,6)-(N-Acetyl-Beta-D-Glucosaminyl-1,4)-Beta-D-Mannosyl-1,4-N-Acetyl-Beta-D-Glucosaminyl-R [extracellular] => N-Acetyl-Beta-D-Glucosaminyl-1,2-Alpha-D-Mannosyl-1,3-(N-Acetyl-Beta-D-Glucosaminyl-1,2-Alpha-D-Mannosyl-1,6)-(N-Acetyl-Beta-D-Glucosaminyl-1,4)-Beta-D-Mannosyl-1,4-N-Acetyl-Beta-D-Glucosaminyl-R [lysosome]. N2m2nmasn transport, extracellular to lysosome, no gene assigned.
- R Total [cytoplasm] <=> R Total [lysosome]. Fatty acid intracellular transport, no gene assigned.
- Pa6 [extracellular] => Pa6 [lysosome]. S2l2fn2m2masn transport, extracellular to lysosome, no gene assigned.
- De-Fuc Form Of Pa6 [extracellular] => De-Fuc Form Of Pa6 [lysosome]. S2l2n2m2masn transport, extracellular to lysosome, no gene assigned.
- Sulfatide Galactocerebroside [cytoplasm] <=> Sulfatide Galactocerebroside [lysosome]. Sgalside hs intracellular transport, no gene assigned.
- Sulfate [lysosome] <=> Sulfate [cytoplasm]. Sulfate transport (lysosome), no gene assigned.
- Sphingosine [cytoplasm] <=> Sphingosine [lysosome]. Sphingosine intracellular transport, no gene assigned.
- Sphingomyelin [cytoplasm] <=> Sphingomyelin [lysosome]. Sphingomyelin intracellular transport, no gene assigned.
- Sphingomyelin [lysosome] => Sphingomyelin [endoplasmic_reticulum]. HMR 5249, no gene assigned.
- 5,6,7,8-Tetrahydrofolate [cytoplasm] <=> 5,6,7,8-Tetrahydrofolate [lysosome]. 5,6,7,8-Tetrahydrofolate transport, diffusion, lysosomal, no gene assigned.
- Thymidine [lysosome] <=> Thymidine [cytoplasm]. Thymidine facilated transport from lysosome, encoded by Slc29a3.
- Uridine-5'-Diphosphate-N-Acetyl-D-Galactosamine [cytoplasm] <=> Uridine-5'-Diphosphate-N-Acetyl-D-Galactosamine [lysosome]. Udpacgal intracellular transport, no gene assigned.
- Uridine Diphosphate [cytoplasm] <=> Uridine Diphosphate [lysosome]. Udp intracellular transport, no gene assigned.
- Uridine [lysosome] <=> Uridine [cytoplasm]. Uridine facilated transport from lysosome, encoded by Slc29a3.
- Aldehydo-D-Xylose [lysosome] => Aldehydo-D-Xylose [cytoplasm]. Xylose efflux from lysosome, no gene assigned.
- Arachidonate [lysosome] <=> Arachidonate [cytoplasm]. Transport reaction, no gene assigned.
- Hexadecanoate (N-C16:0) [lysosome] <=> Hexadecanoate (N-C16:0) [cytoplasm]. Transport reaction, no gene assigned.
- Stearidonic Acid C18:4, N-3 [lysosome] <=> Stearidonic Acid C18:4, N-3 [cytoplasm]. Solute carrier family 27 (fatty acid transporter), member 5 TCDB:4.C.1.1.5 TCDB:4.C.1.1.8, encoded by Slc27a5.
- Linoleate [lysosome] => Linoleate [endoplasmic_reticulum]. Vesicular transport, no gene assigned.
- Linoleate [lysosome] <=> Linoleate [cytoplasm]. Vesicular transport, no gene assigned.
- Cholesterol [lysosome] => Cholesterol [cytoplasm]. Vesicular transport, no gene assigned.
- Orthophosphate [lysosome] => Orthophosphate [cytoplasm]. Facilitated diffusion, no gene assigned.
- Gamma-Linolenate [cytoplasm] => Gamma-Linolenate [lysosome]. Vesicular transport, no gene assigned.
- Gamma-Linolenate [lysosome] => Gamma-Linolenate [endoplasmic_reticulum]. Vesicular transport, no gene assigned.
- Octadecenoate (N-C18:1) [lysosome] => Octadecenoate (N-C18:1) [endoplasmic_reticulum]. Vesicular transport, no gene assigned.
- Octadecenoate (N-C18:1) [lysosome] <=> Octadecenoate (N-C18:1) [cytoplasm]. Vesicular transport, no gene assigned.
- Hexadecenoate (N-C16:1) [cytoplasm] => Hexadecenoate (N-C16:1) [lysosome]. Vesicular transport, no gene assigned.
- Alpha-Linolenate [cytoplasm] => Alpha-Linolenate [lysosome]. Vesicular transport, no gene assigned.
- Alpha-Linolenate [lysosome] => Alpha-Linolenate [endoplasmic_reticulum]. Vesicular transport, no gene assigned.
- Dihomo-Gamma-Linolenate [cytoplasm] => Dihomo-Gamma-Linolenate [lysosome]. Vesicular transport, no gene assigned.
- Dihomo-Gamma-Linolenate [lysosome] => Dihomo-Gamma-Linolenate [endoplasmic_reticulum]. Vesicular transport, no gene assigned.
- 1-Gamma-Linolenoyl-Cholesterol, Cholesterol-Ester (18:3, Delta 6, 9, 12) [cytoplasm] <=> 1-Gamma-Linolenoyl-Cholesterol, Cholesterol-Ester (18:3, Delta 6, 9, 12) [lysosome]. Intracellular Transport of 1-Gamma-Linolenoyl-Cholesterol, Cholesterol-Ester (18:3, Delta 6, 9, 12), no gene assigned.
- 1-Linoleoyl-Cholesterol, Cholesterol-Ester (18:2, Delta 9, 12) [cytoplasm] <=> 1-Linoleoyl-Cholesterol, Cholesterol-Ester (18:2, Delta 9, 12) [lysosome]. Intracellular Transport of 1-Linoleoyl-Cholesterol, Cholesterol-Ester (18:2, Delta 9, 12), no gene assigned.
- 1-Timnodnoyl-Cholesterol, Cholesterol-Ester (20:5, Delta 5,8,11,14,17) [cytoplasm] <=> 1-Timnodnoyl-Cholesterol, Cholesterol-Ester (20:5, Delta 5,8,11,14,17) [lysosome]. Intracellular Transport of 1-Timnodnoyl-Cholesterol, Cholesterol-Ester (20:5, Delta 5, 8, 11, 14, 17), no gene assigned.
- Timnodonic Acid C20:5, N-3 [lysosome] <=> Timnodonic Acid C20:5, N-3 [cytoplasm]. Intracellular Transport of Timnodonic Acid, no gene assigned.
- Cholesteryl Docosahexanoate, Cholesterol-Ester (22:6, Delta 4,7,10,13,16,19) [cytoplasm] <=> Cholesteryl Docosahexanoate, Cholesterol-Ester (22:6, Delta 4,7,10,13,16,19) [lysosome]. Intracellular Transport of Cholesteryl Docosahexanoate, Cholesterol-Ester (22:6, Delta 4, 7, 10, 13, 16, 19), no gene assigned.
- Cervonic Acid, C22:6 N-3 [lysosome] <=> Cervonic Acid, C22:6 N-3 [cytoplasm]. Intracellular Transport of Cervonic Acid, C22:6 N-3, no gene assigned.
- H+ [extracellular] + Nitrite [extracellular] <=> H+ [cytoplasm] + Nitrite [cytoplasm]. Nitrite transport in via proton symport, reversible, no gene assigned.
- Trihexosyl Ceramide [cytoplasm] => Trihexosyl Ceramide [lysosome]. Trihexosyl Ceramide Transport, Lysosomal, no gene assigned.
- Gd1B [cytoplasm] <=> Gd1B [lysosome]. Transport of Gd1B, no gene assigned.
- Gd3 [lysosome] => Gd3 [cytoplasm]. Transport of Gd3, Lysosomal, no gene assigned.
- D-Glucosyl-N-Acylsphingosine [cytoplasm] <=> D-Glucosyl-N-Acylsphingosine [lysosome]. HMR 0769, no gene assigned.
- Ganglioside Gm1 [cytoplasm] <=> Ganglioside Gm1 [lysosome]. HMR 0831, no gene assigned.
- Psychosine [cytoplasm] <=> Psychosine [lysosome]. HMR 0913, no gene assigned.
- 4-Hydroxyestradiol [cytoplasm] <=> 4-Hydroxyestradiol [lysosome]. HMR 2087, no gene assigned.
- 17Beta-Estradiol-3,4-Semiquinone [cytoplasm] <=> 17Beta-Estradiol-3,4-Semiquinone [lysosome]. HMR 2090, no gene assigned.
- Cholesterol Ester [lysosome] => Cholesterol Ester [endoplasmic_reticulum]. HMR 3597, no gene assigned.
- Protein-Linked Serine Residue (Glycosaminoglycan Attachment Site) [cytoplasm] <=> Protein-Linked Serine Residue (Glycosaminoglycan Attachment Site) [lysosome]. HMR 7199, no gene assigned.
- Protein-Linked Serine Residue (Glycosaminoglycan Attachment Site) [lysosome] <=> Protein-Linked Serine Residue (Glycosaminoglycan Attachment Site) [endoplasmic_reticulum]. HMR 7198, no gene assigned.
- AMP [cytoplasm] <=> AMP [lysosome]. HMR 7711, no gene assigned.
- Uridine-5'-Monophosphate [cytoplasm] <=> Uridine-5'-Monophosphate [lysosome]. HMR 7715, no gene assigned.
- Cytidine 5'-Monophosphate [cytoplasm] <=> Cytidine 5'-Monophosphate [lysosome]. HMR 7720, no gene assigned.
- Deoxythymidine-5'-Phosphate [cytoplasm] <=> Deoxythymidine-5'-Phosphate [lysosome]. HMR 7724, no gene assigned.
- Guanosine-5'-Monophosphate [cytoplasm] <=> Guanosine-5'-Monophosphate [lysosome]. HMR 7727, no gene assigned.
- Maltose [cytoplasm] <=> Maltose [lysosome]. HMR 8588, no gene assigned.
- Maltotriose [cytoplasm] <=> Maltotriose [lysosome]. HMR 8590, no gene assigned.
- ATP [cytoplasm] + H2O [cytoplasm] => ADP [cytoplasm] + H+ [lysosome] + Orthophosphate [cytoplasm]. V-Type ATPase, H+ Transporting, Lysosomal, encoded by ((Atp6v0a4 and Atp6v0b and Atp6v0c and Atp6v0e and Atp6v0d2) or (Atp6v0a4 and Atp6v0b and Atp6v0c and Atp6v0e and Atp6v0d1) or (Atp6v0b and Atp6v0c and Atp6v0e and Atp6v0a1 and Atp6v0d2) or (Atp6v0b and Atp6v0c and Atp6v0e and Atp6v0a1 and Atp6v0d1) or (Atp6v0b and Atp6v0c and Atp6v0e and Atp6v0a4 and Atp6v0d2) or (Atp6v0b and Atp6v0c and Atp6v0e and Tcirg1 and Atp6v0d1) or (Atp6v0b and Atp6v0c and Atp6v0e and Atp6v0d2 and Atp6v0a4) or (Atp6v0b and Atp6v0c and Atp6v0e and Atp6v0d1 and Atp6v0a2) or (Atp6v0b and Atp6v0c and Atp6v0e and Tcirg1 and Atp6v0d2) or (Atp6v0b and Atp6v0c and Atp6v0e and Atp6v0a4 and Atp6v0d1) or (Atp6v0b and Atp6v0c and Atp6v0e and Atp6v0d2 and Atp6v0a2) or (Atp6v0b and Atp6v0c and Atp6v0e and Atp6v0d1 and Atp6v0a4)) and ((Atp6v1d and Atp6v1f and Atp6v1e1 and Atp6v1c2 and Atp6v1a and Atp6v1h and Atp6v1g1 and Atp6v1b2) or (Atp6v1d and Atp6v1f and Atp6v1g3 and Atp6v1c2 and Atp6v1b1 and Atp6v1e2 and Atp6v1h and Atp6v1a) or (Atp6v1d and Atp6v1h and Atp6v1f and Atp6v1g2 and Atp6v1e2 and Atp6v1a and Atp6v1b2 and Atp6v1c1) or (Atp6v1d and Atp6v1f and Atp6v1c2 and Atp6v1g2 and Atp6v1a and Atp6v1e2 and Atp6v1h and Atp6v1b2) or (Atp6v1d and Atp6v1f and Atp6v1g2 and Atp6v1h and Atp6v1e1 and Atp6v1c1 and Atp6v1a and Atp6v1b2) or (Atp6v1d and Atp6v1h and Atp6v1f and Atp6v1g2 and Atp6v1e1 and Atp6v1a and Atp6v1c1 and Atp6v1b2) or (Atp6v1d and Atp6v1h and Atp6v1f and Atp6v1g3 and Atp6v1e1 and Atp6v1b1 and Atp6v1a and Atp6v1c1) or (Atp6v1d and Atp6v1f and Atp6v1c2 and Atp6v1e2 and Atp6v1g3 and Atp6v1h and Atp6v1a and Atp6v1b2) or (Atp6v1d and Atp6v1f and Atp6v1g3 and Atp6v1e1 and Atp6v1b1 and Atp6v1a and Atp6v1h and Atp6v1c1) or (Atp6v1d and Atp6v1f and Atp6v1h and Atp6v1e1 and Atp6v1c2 and Atp6v1g2 and Atp6v1b1 and Atp6v1a) or (Atp6v1d and Atp6v1f and Atp6v1g2 and Atp6v1c1 and Atp6v1a and Atp6v1e2 and Atp6v1h and Atp6v1b2) or (Atp6v1d and Atp6v1h and Atp6v1f and Atp6v1a and Atp6v1e2 and Atp6v1g1 and Atp6v1c1 and Atp6v1b2) or (Atp6v1d and Atp6v1h and Atp6v1f and Atp6v1g2 and Atp6v1c2 and Atp6v1b1 and Atp6v1e2 and Atp6v1a) or (Atp6v1d and Atp6v1f and Atp6v1g2 and Atp6v1b1 and Atp6v1e1 and Atp6v1c1 and Atp6v1a and Atp6v1h) or (Atp6v1d and Atp6v1f and Atp6v1e2 and Atp6v1g3 and Atp6v1h and Atp6v1a and Atp6v1b2 and Atp6v1c1) or (Atp6v1d and Atp6v1h and Atp6v1f and Atp6v1g2 and Atp6v1e2 and Atp6v1c1 and Atp6v1a and Atp6v1b2) or (Atp6v1d and Atp6v1f and Atp6v1h and Atp6v1e1 and Atp6v1b1 and Atp6v1a and Atp6v1g3 and Atp6v1c1) or (Atp6v1d and Atp6v1h and Atp6v1f and Atp6v1g2 and Atp6v1e1 and Atp6v1c1 and Atp6v1b1 and Atp6v1a) or (Atp6v1d and Atp6v1f and Atp6v1e1 and Atp6v1a and Atp6v1h and Atp6v1g3 and Atp6v1c1 and Atp6v1b2) or (Atp6v1d and Atp6v1h and Atp6v1f and Atp6v1g2 and Atp6v1b1 and Atp6v1e2 and Atp6v1c1 and Atp6v1a) or (Atp6v1d and Atp6v1f and Atp6v1g2 and Atp6v1e2 and Atp6v1h and Atp6v1a and Atp6v1b2 and Atp6v1c1) or (Atp6v1d and Atp6v1h and Atp6v1f and Atp6v1b1 and Atp6v1a and Atp6v1e2 and Atp6v1g1 and Atp6v1c1) or (Atp6v1d and Atp6v1f and Atp6v1g3 and Atp6v1c2 and Atp6v1b1 and Atp6v1a and Atp6v1e2 and Atp6v1h) or (Atp6v1d and Atp6v1f and Atp6v1c2 and Atp6v1b1 and Atp6v1e2 and Atp6v1g3 and Atp6v1h and Atp6v1a) or (Atp6v1d and Atp6v1f and Atp6v1g2 and Atp6v1b1 and Atp6v1h and Atp6v1e1 and Atp6v1a and Atp6v1c1) or (Atp6v1d and Atp6v1h and Atp6v1f and Atp6v1g3 and Atp6v1e1 and Atp6v1c1 and Atp6v1a and Atp6v1b2) or (Atp6v1d and Atp6v1h and Atp6v1f and Atp6v1g3 and Atp6v1e2 and Atp6v1a and Atp6v1b2 and Atp6v1c1) or (Atp6v1d and Atp6v1f and Atp6v1g3 and Atp6v1e1 and Atp6v1a and Atp6v1h and Atp6v1c1 and Atp6v1b2) or (Atp6v1d and Atp6v1h and Atp6v1f and Atp6v1b1 and Atp6v1e2 and Atp6v1g3 and Atp6v1c1 and Atp6v1a) or (Atp6v1d and Atp6v1f and Atp6v1e2 and Atp6v1g3 and Atp6v1h and Atp6v1c1 and Atp6v1a and Atp6v1b2) or (Atp6v1d and Atp6v1f and Atp6v1c2 and Atp6v1g2 and Atp6v1b1 and Atp6v1e2 and Atp6v1h and Atp6v1a) or (Atp6v1d and Atp6v1h and Atp6v1f and Atp6v1g3 and Atp6v1e1 and Atp6v1c2 and Atp6v1a and Atp6v1b2) or (Atp6v1d and Atp6v1h and Atp6v1f and Atp6v1c2 and Atp6v1a and Atp6v1e2 and Atp6v1g1 and Atp6v1b2) or (Atp6v1d and Atp6v1f and Atp6v1c1 and Atp6v1g2 and Atp6v1a and Atp6v1e2 and Atp6v1h and Atp6v1b2) or (Atp6v1d and Atp6v1f and Atp6v1g3 and Atp6v1b1 and Atp6v1e2 and Atp6v1h and Atp6v1c1 and Atp6v1a) or (Atp6v1d and Atp6v1h and Atp6v1f and Atp6v1e1 and Atp6v1g2 and Atp6v1b1 and Atp6v1a and Atp6v1c1) or (Atp6v1d and Atp6v1f and Atp6v1h and Atp6v1g3 and Atp6v1e1 and Atp6v1c2 and Atp6v1a and Atp6v1b2) or (Atp6v1d and Atp6v1h and Atp6v1f and Atp6v1e1 and Atp6v1c1 and Atp6v1a and Atp6v1g3 and Atp6v1b2) or (Atp6v1d and Atp6v1f and Atp6v1g2 and Atp6v1h and Atp6v1e1 and Atp6v1a and Atp6v1b2 and Atp6v1c1) or (Atp6v1d and Atp6v1f and Atp6v1g2 and Atp6v1e1 and Atp6v1c1 and Atp6v1a and Atp6v1h and Atp6v1b2) or (Atp6v1d and Atp6v1f and Atp6v1g3 and Atp6v1e1 and Atp6v1c1 and Atp6v1a and Atp6v1h and Atp6v1b2) or (Atp6v1d and Atp6v1f and Atp6v1g3 and Atp6v1e2 and Atp6v1h and Atp6v1c1 and Atp6v1a and Atp6v1b2) or (Atp6v1d and Atp6v1f and Atp6v1e1 and Atp6v1c1 and Atp6v1a and Atp6v1h and Atp6v1g1 and Atp6v1b2) or (Atp6v1d and Atp6v1f and Atp6v1g2 and Atp6v1b1 and Atp6v1h and Atp6v1e1 and Atp6v1c1 and Atp6v1a) or (Atp6v1d and Atp6v1f and Atp6v1e1 and Atp6v1c2 and Atp6v1a and Atp6v1h and Atp6v1g3 and Atp6v1b2) or (Atp6v1d and Atp6v1h and Atp6v1f and Atp6v1e1 and Atp6v1c2 and Atp6v1a and Atp6v1g1 and Atp6v1b2) or (Atp6v1d and Atp6v1f and Atp6v1g3 and Atp6v1b1 and Atp6v1e2 and Atp6v1h and Atp6v1a and Atp6v1c1) or (Atp6v1d and Atp6v1f and Atp6v1h and Atp6v1g3 and Atp6v1e1 and Atp6v1b1 and Atp6v1a and Atp6v1c1) or (Atp6v1d and Atp6v1f and Atp6v1h and Atp6v1e1 and Atp6v1a and Atp6v1g3 and Atp6v1c1 and Atp6v1b2) or (Atp6v1d and Atp6v1f and Atp6v1a and Atp6v1e2 and Atp6v1h and Atp6v1g1 and Atp6v1c1 and Atp6v1b2) or (Atp6v1d and Atp6v1f and Atp6v1g2 and Atp6v1b1 and Atp6v1e2 and Atp6v1h and Atp6v1c1 and Atp6v1a) or (Atp6v1d and Atp6v1f and Atp6v1h and Atp6v1g3 and Atp6v1e1 and Atp6v1c1 and Atp6v1b1 and Atp6v1a) or (Atp6v1d and Atp6v1h and Atp6v1f and Atp6v1e1 and Atp6v1c2 and Atp6v1g2 and Atp6v1a and Atp6v1b2) or (Atp6v1d and Atp6v1f and Atp6v1c2 and Atp6v1a and Atp6v1e2 and Atp6v1h and Atp6v1g1 and Atp6v1b2) or (Atp6v1d and Atp6v1h and Atp6v1f and Atp6v1e1 and Atp6v1c1 and Atp6v1a and Atp6v1g1 and Atp6v1b2) or (Atp6v1d and Atp6v1h and Atp6v1f and Atp6v1b1 and Atp6v1g3 and Atp6v1e1 and Atp6v1c1 and Atp6v1a) or (Atp6v1d and Atp6v1h and Atp6v1f and Atp6v1c1 and Atp6v1b1 and Atp6v1a and Atp6v1e2 and Atp6v1g1) or (Atp6v1d and Atp6v1f and Atp6v1e1 and Atp6v1c2 and Atp6v1b1 and Atp6v1a and Atp6v1h and Atp6v1g3) or (Atp6v1d and Atp6v1h and Atp6v1f and Atp6v1g2 and Atp6v1b1 and Atp6v1e2 and Atp6v1a and Atp6v1c1) or (Atp6v1d and Atp6v1h and Atp6v1f and Atp6v1c2 and Atp6v1b1 and Atp6v1a and Atp6v1e2 and Atp6v1g1) or (Atp6v1d and Atp6v1f and Atp6v1h and Atp6v1e1 and Atp6v1c2 and Atp6v1a and Atp6v1g3 and Atp6v1b2) or (Atp6v1d and Atp6v1f and Atp6v1c2 and Atp6v1a and Atp6v1e2 and Atp6v1h and Atp6v1g3 and Atp6v1b2) or (Atp6v1d and Atp6v1f and Atp6v1g2 and Atp6v1h and Atp6v1e1 and Atp6v1c2 and Atp6v1a and Atp6v1b2) or (Atp6v1d and Atp6v1f and Atp6v1g3 and Atp6v1c2 and Atp6v1a and Atp6v1e2 and Atp6v1h and Atp6v1b2) or (Atp6v1d and Atp6v1f and Atp6v1e1 and Atp6v1c1 and Atp6v1a and Atp6v1h and Atp6v1g3 and Atp6v1b2) or (Atp6v1d and Atp6v1h and Atp6v1f and Atp6v1g3 and Atp6v1b1 and Atp6v1e2 and Atp6v1c1 and Atp6v1a) or (Atp6v1d and Atp6v1f and Atp6v1h and Atp6v1c2 and Atp6v1b1 and Atp6v1a and Atp6v1e2 and Atp6v1g1) or (Atp6v1d and Atp6v1h and Atp6v1f and Atp6v1e2 and Atp6v1g3 and Atp6v1a and Atp6v1b2 and Atp6v1c1) or (Atp6v1d and Atp6v1h and Atp6v1f and Atp6v1c2 and Atp6v1e2 and Atp6v1g3 and Atp6v1a and Atp6v1b2) or (Atp6v1d and Atp6v1f and Atp6v1b1 and Atp6v1g1 and Atp6v1h and Atp6v1e1 and Atp6v1c1 and Atp6v1a) or (Atp6v1d and Atp6v1h and Atp6v1f and Atp6v1e1 and Atp6v1c1 and Atp6v1b1 and Atp6v1a and Atp6v1g1) or (Atp6v1d and Atp6v1f and Atp6v1g2 and Atp6v1b1 and Atp6v1a and Atp6v1e2 and Atp6v1h and Atp6v1c1) or (Atp6v1d and Atp6v1f and Atp6v1h and Atp6v1g3 and Atp6v1e1 and Atp6v1c2 and Atp6v1b1 and Atp6v1a) or (Atp6v1d and Atp6v1f and Atp6v1b1 and Atp6v1g1 and Atp6v1h and Atp6v1e1 and Atp6v1a and Atp6v1c1) or (Atp6v1d and Atp6v1f and Atp6v1g1 and Atp6v1h and Atp6v1e1 and Atp6v1a and Atp6v1b2 and Atp6v1c1) or (Atp6v1d and Atp6v1f and Atp6v1e1 and Atp6v1c2 and Atp6v1b1 and Atp6v1a and Atp6v1h and Atp6v1g1) or (Atp6v1d and Atp6v1h and Atp6v1f and Atp6v1g2 and Atp6v1c2 and Atp6v1e2 and Atp6v1a and Atp6v1b2) or (Atp6v1d and Atp6v1f and Atp6v1e1 and Atp6v1c2 and Atp6v1g2 and Atp6v1b1 and Atp6v1a and Atp6v1h) or (Atp6v1d and Atp6v1f and Atp6v1b1 and Atp6v1e2 and Atp6v1g3 and Atp6v1h and Atp6v1a and Atp6v1c1) or (Atp6v1d and Atp6v1f and Atp6v1b1 and Atp6v1g3 and Atp6v1e1 and Atp6v1c1 and Atp6v1a and Atp6v1h) or (Atp6v1d and Atp6v1h and Atp6v1f and Atp6v1g3 and Atp6v1c2 and Atp6v1b1 and Atp6v1e2 and Atp6v1a) or (Atp6v1d and Atp6v1h and Atp6v1f and Atp6v1e1 and Atp6v1b1 and Atp6v1a and Atp6v1g3 and Atp6v1c1) or (Atp6v1d and Atp6v1h and Atp6v1f and Atp6v1g3 and Atp6v1e2 and Atp6v1c1 and Atp6v1a and Atp6v1b2) or (Atp6v1d and Atp6v1f and Atp6v1e1 and Atp6v1b1 and Atp6v1a and Atp6v1h and Atp6v1g1 and Atp6v1c1) or (Atp6v1d and Atp6v1f and Atp6v1g2 and Atp6v1c2 and Atp6v1b1 and Atp6v1e2 and Atp6v1h and Atp6v1a) or (Atp6v1d and Atp6v1f and Atp6v1h and Atp6v1e1 and Atp6v1c1 and Atp6v1a and Atp6v1g3 and Atp6v1b2) or (Atp6v1d and Atp6v1f and Atp6v1c2 and Atp6v1g2 and Atp6v1e2 and Atp6v1h and Atp6v1a and Atp6v1b2) or (Atp6v1d and Atp6v1f and Atp6v1g2 and Atp6v1b1 and Atp6v1e2 and Atp6v1h and Atp6v1a and Atp6v1c1) or (Atp6v1d and Atp6v1h and Atp6v1f and Atp6v1e1 and Atp6v1a and Atp6v1g1 and Atp6v1c1 and Atp6v1b2) or (Atp6v1d and Atp6v1h and Atp6v1f and Atp6v1g2 and Atp6v1e1 and Atp6v1c1 and Atp6v1a and Atp6v1b2) or (Atp6v1d and Atp6v1f and Atp6v1g3 and Atp6v1c1 and Atp6v1a and Atp6v1e2 and Atp6v1h and Atp6v1b2) or (Atp6v1d and Atp6v1h and Atp6v1f and Atp6v1g3 and Atp6v1e1 and Atp6v1a and Atp6v1c1 and Atp6v1b2) or (Atp6v1d and Atp6v1f and Atp6v1g2 and Atp6v1c2 and Atp6v1a and Atp6v1e2 and Atp6v1h and Atp6v1b2) or (Atp6v1d and Atp6v1f and Atp6v1g3 and Atp6v1e2 and Atp6v1h and Atp6v1a and Atp6v1b2 and Atp6v1c1) or (Atp6v1d and Atp6v1f and Atp6v1g2 and Atp6v1e1 and Atp6v1a and Atp6v1h and Atp6v1b2 and Atp6v1c1) or (Atp6v1d and Atp6v1f and Atp6v1g2 and Atp6v1b1 and Atp6v1e1 and Atp6v1a and Atp6v1h and Atp6v1c1) or (Atp6v1d and Atp6v1f and Atp6v1h and Atp6v1c2 and Atp6v1a and Atp6v1e2 and Atp6v1g1 and Atp6v1b2) or (Atp6v1d and Atp6v1f and Atp6v1g3 and Atp6v1c1 and Atp6v1b1 and Atp6v1a and Atp6v1e2 and Atp6v1h) or (Atp6v1d and Atp6v1f and Atp6v1g3 and Atp6v1a and Atp6v1e2 and Atp6v1h and Atp6v1c1 and Atp6v1b2) or (Atp6v1d and Atp6v1f and Atp6v1g3 and Atp6v1e1 and Atp6v1c1 and Atp6v1b1 and Atp6v1a and Atp6v1h) or (Atp6v1d and Atp6v1h and Atp6v1f and Atp6v1g3 and Atp6v1e1 and Atp6v1c2 and Atp6v1b1 and Atp6v1a) or (Atp6v1d and Atp6v1f and Atp6v1h and Atp6v1g3 and Atp6v1e1 and Atp6v1a and Atp6v1c1 and Atp6v1b2) or (Atp6v1d and Atp6v1f and Atp6v1h and Atp6v1b1 and Atp6v1a and Atp6v1e2 and Atp6v1g1 and Atp6v1c1) or (Atp6v1d and Atp6v1f and Atp6v1h and Atp6v1g3 and Atp6v1e1 and Atp6v1c1 and Atp6v1a and Atp6v1b2) or (Atp6v1d and Atp6v1f and Atp6v1e1 and Atp6v1c2 and Atp6v1g2 and Atp6v1a and Atp6v1h and Atp6v1b2) or (Atp6v1d and Atp6v1f and Atp6v1c1 and Atp6v1g2 and Atp6v1b1 and Atp6v1a and Atp6v1e2 and Atp6v1h) or (Atp6v1d and Atp6v1h and Atp6v1f and Atp6v1g3 and Atp6v1c2 and Atp6v1e2 and Atp6v1a and Atp6v1b2) or (Atp6v1d and Atp6v1f and Atp6v1h and Atp6v1e1 and Atp6v1c2 and Atp6v1b1 and Atp6v1a and Atp6v1g3) or (Atp6v1d and Atp6v1h and Atp6v1f and Atp6v1e1 and Atp6v1c2 and Atp6v1b1 and Atp6v1a and Atp6v1g1) or (Atp6v1d and Atp6v1f and Atp6v1c1 and Atp6v1a and Atp6v1e2 and Atp6v1h and Atp6v1g3 and Atp6v1b2) or (Atp6v1d and Atp6v1f and Atp6v1e1 and Atp6v1a and Atp6v1h and Atp6v1g1 and Atp6v1c1 and Atp6v1b2) or (Atp6v1d and Atp6v1h and Atp6v1f and Atp6v1g2 and Atp6v1e1 and Atp6v1b1 and Atp6v1a and Atp6v1c1) or (Atp6v1d and Atp6v1f and Atp6v1g2 and Atp6v1h and Atp6v1e1 and Atp6v1c2 and Atp6v1b1 and Atp6v1a) or (Atp6v1d and Atp6v1f and Atp6v1c1 and Atp6v1a and Atp6v1e2 and Atp6v1h and Atp6v1g1 and Atp6v1b2) or (Atp6v1d and Atp6v1f and Atp6v1b1 and Atp6v1a and Atp6v1e2 and Atp6v1h and Atp6v1g1 and Atp6v1c1) or (Atp6v1d and Atp6v1f and Atp6v1g2 and Atp6v1e2 and Atp6v1h and Atp6v1c1 and Atp6v1a and Atp6v1b2) or (Atp6v1d and Atp6v1h and Atp6v1f and Atp6v1e1 and Atp6v1c2 and Atp6v1g2 and Atp6v1b1 and Atp6v1a) or (Atp6v1d and Atp6v1h and Atp6v1f and Atp6v1e2 and Atp6v1g3 and Atp6v1c1 and Atp6v1a and Atp6v1b2) or (Atp6v1d and Atp6v1f and Atp6v1e1 and Atp6v1b1 and Atp6v1a and Atp6v1h and Atp6v1g3 and Atp6v1c1) or (Atp6v1d and Atp6v1h and Atp6v1f and Atp6v1c1 and Atp6v1a and Atp6v1e2 and Atp6v1g1 and Atp6v1b2) or (Atp6v1d and Atp6v1f and Atp6v1g1 and Atp6v1h and Atp6v1e1 and Atp6v1c1 and Atp6v1a and Atp6v1b2) or (Atp6v1d and Atp6v1h and Atp6v1f and Atp6v1e1 and Atp6v1c1 and Atp6v1g2 and Atp6v1b1 and Atp6v1a) or (Atp6v1d and Atp6v1f and Atp6v1g3 and Atp6v1b1 and Atp6v1a and Atp6v1e2 and Atp6v1h and Atp6v1c1) or (Atp6v1d and Atp6v1f and Atp6v1g3 and Atp6v1e1 and Atp6v1c2 and Atp6v1a and Atp6v1h and Atp6v1b2) or (Atp6v1d and Atp6v1f and Atp6v1g2 and Atp6v1a and Atp6v1e2 and Atp6v1h and Atp6v1c1 and Atp6v1b2) or (Atp6v1d and Atp6v1f and Atp6v1g2 and Atp6v1c2 and Atp6v1e2 and Atp6v1h and Atp6v1a and Atp6v1b2) or (Atp6v1d and Atp6v1f and Atp6v1h and Atp6v1c1 and Atp6v1b1 and Atp6v1a and Atp6v1e2 and Atp6v1g1) or (Atp6v1d and Atp6v1h and Atp6v1f and Atp6v1e1 and Atp6v1c2 and Atp6v1a and Atp6v1g3 and Atp6v1b2) or (Atp6v1d and Atp6v1h and Atp6v1f and Atp6v1c2 and Atp6v1g2 and Atp6v1b1 and Atp6v1e2 and Atp6v1a) or (Atp6v1d and Atp6v1f and Atp6v1g2 and Atp6v1c2 and Atp6v1b1 and Atp6v1a and Atp6v1e2 and Atp6v1h) or (Atp6v1d and Atp6v1f and Atp6v1h and Atp6v1e1 and Atp6v1c2 and Atp6v1a and Atp6v1g1 and Atp6v1b2) or (Atp6v1d and Atp6v1f and Atp6v1c2 and Atp6v1g2 and Atp6v1b1 and Atp6v1a and Atp6v1e2 and Atp6v1h) or (Atp6v1d and Atp6v1h and Atp6v1f and Atp6v1c2 and Atp6v1g2 and Atp6v1e2 and Atp6v1a and Atp6v1b2) or (Atp6v1d and Atp6v1f and Atp6v1b1 and Atp6v1e2 and Atp6v1g3 and Atp6v1h and Atp6v1c1 and Atp6v1a) or (Atp6v1d and Atp6v1f and Atp6v1h and Atp6v1e1 and Atp6v1c2 and Atp6v1g2 and Atp6v1a and Atp6v1b2) or (Atp6v1d and Atp6v1f and Atp6v1g2 and Atp6v1e1 and Atp6v1c2 and Atp6v1b1 and Atp6v1a and Atp6v1h) or (Atp6v1d and Atp6v1h and Atp6v1f and Atp6v1e1 and Atp6v1c1 and Atp6v1g2 and Atp6v1a and Atp6v1b2) or (Atp6v1d and Atp6v1f and Atp6v1h and Atp6v1a and Atp6v1e2 and Atp6v1g1 and Atp6v1c1 and Atp6v1b2) or (Atp6v1d and Atp6v1f and Atp6v1c1 and Atp6v1b1 and Atp6v1a and Atp6v1e2 and Atp6v1h and Atp6v1g3) or (Atp6v1d and Atp6v1f and Atp6v1g2 and Atp6v1e1 and Atp6v1c2 and Atp6v1a and Atp6v1h and Atp6v1b2) or (Atp6v1d and Atp6v1f and Atp6v1h and Atp6v1c1 and Atp6v1a and Atp6v1e2 and Atp6v1g1 and Atp6v1b2) or (Atp6v1d and Atp6v1f and Atp6v1g3 and Atp6v1c2 and Atp6v1e2 and Atp6v1h and Atp6v1a and Atp6v1b2) or (Atp6v1d and Atp6v1f and Atp6v1c1 and Atp6v1b1 and Atp6v1a and Atp6v1e2 and Atp6v1h and Atp6v1g1) or (Atp6v1d and Atp6v1f and Atp6v1e1 and Atp6v1c1 and Atp6v1b1 and Atp6v1a and Atp6v1h and Atp6v1g1) or (Atp6v1d and Atp6v1h and Atp6v1f and Atp6v1g2 and Atp6v1e1 and Atp6v1c2 and Atp6v1b1 and Atp6v1a) or (Atp6v1d and Atp6v1f and Atp6v1c2 and Atp6v1b1 and Atp6v1a and Atp6v1e2 and Atp6v1h and Atp6v1g1) or (Atp6v1d and Atp6v1f and Atp6v1g3 and Atp6v1e1 and Atp6v1c2 and Atp6v1b1 and Atp6v1a and Atp6v1h) or (Atp6v1d and Atp6v1h and Atp6v1f and Atp6v1e1 and Atp6v1g2 and Atp6v1a and Atp6v1c1 and Atp6v1b2) or (Atp6v1d and Atp6v1h and Atp6v1f and Atp6v1b1 and Atp6v1e2 and Atp6v1g3 and Atp6v1a and Atp6v1c1) or (Atp6v1d and Atp6v1h and Atp6v1f and Atp6v1c2 and Atp6v1b1 and Atp6v1e2 and Atp6v1g3 and Atp6v1a) or (Atp6v1d and Atp6v1h and Atp6v1f and Atp6v1g3 and Atp6v1b1 and Atp6v1e2 and Atp6v1a and Atp6v1c1) or (Atp6v1d and Atp6v1f and Atp6v1a and Atp6v1e2 and Atp6v1h and Atp6v1g3 and Atp6v1c1 and Atp6v1b2) or (Atp6v1d and Atp6v1f and Atp6v1g2 and Atp6v1c1 and Atp6v1b1 and Atp6v1a and Atp6v1e2 and Atp6v1h) or (Atp6v1d and Atp6v1h and Atp6v1f and Atp6v1e1 and Atp6v1c2 and Atp6v1b1 and Atp6v1a and Atp6v1g3) or (Atp6v1d and Atp6v1h and Atp6v1f and Atp6v1e1 and Atp6v1b1 and Atp6v1a and Atp6v1g1 and Atp6v1c1) or (Atp6v1d and Atp6v1h and Atp6v1f and Atp6v1e1 and Atp6v1a and Atp6v1g3 and Atp6v1c1 and Atp6v1b2) or (Atp6v1d and Atp6v1f and Atp6v1h and Atp6v1e1 and Atp6v1c2 and Atp6v1b1 and Atp6v1a and Atp6v1g1) or (Atp6v1d and Atp6v1f and Atp6v1b1 and Atp6v1a and Atp6v1e2 and Atp6v1h and Atp6v1g3 and Atp6v1c1) or (Atp6v1d and Atp6v1f and Atp6v1c2 and Atp6v1b1 and Atp6v1a and Atp6v1e2 and Atp6v1h and Atp6v1g3) or (Atp6v1d and Atp6v1h and Atp6v1f and Atp6v1g3 and Atp6v1e1 and Atp6v1c1 and Atp6v1b1 and Atp6v1a) or (Atp6v1d and Atp6v1h and Atp6v1f and Atp6v1g2 and Atp6v1e1 and Atp6v1c2 and Atp6v1a and Atp6v1b2) or (Atp6v1d and Atp6v1f and Atp6v1b1 and Atp6v1g3 and Atp6v1h and Atp6v1e1 and Atp6v1c1 and Atp6v1a)).

Genes: Slc36a1, Slc17a5, Slc29a3, Slc27a5, Atp6v0a4, Atp6v0b, Atp6v0c, Atp6v0e, Atp6v0d2, Atp6v0d1, Atp6v0a1, Tcirg1, Atp6v0a2, Atp6v1d, Atp6v1f, Atp6v1e1, Atp6v1c2, Atp6v1a, Atp6v1h, Atp6v1g1, Atp6v1b2, Atp6v1g3, Atp6v1b1, Atp6v1e2, Atp6v1g2, Atp6v1c1